One subsystem of 28088.5 (emmamglass/ProbioticsAndWomensHealth), a genome-scale metabolic model of Legionella wadsworthii: 4 reactions and 1 gene.
The model file names no subsystems; reactions are grouped by the subsystem or pathway that their identifiers have in BiGG, VMH, KEGG or MetaCyc, so a group may be only a fragment of its pathway.
Identifiers like auh:AWM75_00685 are KEGG genes, often of other species, which seem to stand in for this genome's matching genes.

- Cortol + NAD ⇌ Urocortisol + NADH + H+ in the cytosol. Cortol:NAD+ oxidoreductase (EC 1.1.1.53), encoded by auh:AWM75_00685.
- Cortolone + NAD ⇌ Urocortisone + NADH + H+ in the cytosol. Cortolone:NAD+ oxidoreductase (EC 1.1.1.53), encoded by auh:AWM75_00685.
- 3alpha,20alpha,21-Trihydroxy-5beta-pregnane-11-one + NAD ⇌ 5beta-Pregnane-3alpha,21-diol-11,20-dione + NADH + H+ in the cytosol. 3Alpha,20Alpha,21-Trihydroxy-5Beta-Pregnane-11-One:Nad+ Oxidoreductase (EC 1.1.1.53), encoded by auh:AWM75_00685.
- Diol + NAD ⇌ 3alpha-Hydroxy-5beta-pregnane-20-one + NADH + H+ in the cytosol. Pregnanediol:NAD+ oxidoreductase (EC 1.1.1.53), encoded by auh:AWM75_00685.

Subsystem: Steroid hormone biosynthesis